# Cardiolipin Biosynthesis CL(14:0/i-15:0/a-17:0/i-24:0) (SMP0203447)

Organism: Homo sapiens
Category: Metabolic

## Summary
Cardiolipin (CL) is an important component of the inner mitochondrial membrane where it constitutes about 20% of the total lipid composition. It is essential for the optimal function of numerous enzymes that are involved in mitochondrial energy metabolism (Wikipedia). Cardiolipin biosynthesis occurs mainly in the mitochondria, but there also exists an alternative synthesis route for CDP-diacylglycerol that takes place in the endoplasmic reticulum. This second route may supplement this pathway. All membrane-localized enzymes are coloured dark green in the image. First, dihydroxyacetone phosphate (or glycerone phosphate) from glycolysis is used by the cytosolic enzyme glycerol-3-phosphate dehydrogenase [NAD(+)] to synthesize sn-glycerol 3-phosphate. Second, the mitochondrial outer membrane enzyme glycerol-3-phosphate acyltransferase esterifies an acyl-group to the sn-1 position of sn-glycerol 3-phosphate to form 1-acyl-sn-glycerol 3-phosphate (lysophosphatidic acid or LPA). Third, the enzyme 1-acyl-sn-glycerol-3-phosphate acyltransferase converts LPA into phosphatidic acid (PA or 1,2-diacyl-sn-glycerol 3-phosphate) by esterifying an acyl-group to the sn-2 position of the glycerol backbone. PA is then transferred to the inner mitochondrial membrane to continue cardiolipin synthesis. Fourth, magnesium-dependent phosphatidate cytidylyltransferase catalyzes the conversion of PA into CDP-diacylglycerol. Fifth, CDP-diacylglycerol--glycerol-3-phosphate 3-phosphatidyltransferase synthesizes phosphatidylglycerophosphate (PGP). Sixth, phosphatidylglycerophosphatase and protein-tyrosine phosphatase dephosphorylates PGP to form phosphatidylglycerol (PG). Last, cardiolipin synthase catalyzes the synthesis of cardiolipin by transferring a phosphatidyl group from a second CDP-diacylglycerol to PG. It requires a divalent metal cation cofactor.

## Proteins
Glycerol-3-phosphate dehydrogenase [NAD(+)], cytoplasmic (GPD1, P21695); 1-Acyl-sn-glycerol-3-phosphate acyltransferase epsilon (AGPAT5, Q9NUQ2); Phosphatidate cytidylyltransferase 2 (CDS2, O95674); CDP-diacylglycerol--glycerol-3-phosphate 3-phosphatidyltransferase, mitochondrial (PGS1, Q32NB8); Phosphatidylglycerophosphatase and protein-tyrosine phosphatase 1 (PTPMT1, Q8WUK0); Cardiolipin synthase (CRLS1, Q9UJA2); Glycerol-3-phosphate acyltransferase

## Genes in the diagram
GPAM

## Metabolites
CDP-DG(a-17:0/i-24:0); Coenzyme A; Cytidine monophosphate; Cytidine triphosphate; Dihydroxyacetone phosphate; Glycerol 3-phosphate; Hydrogen Ion; Isopentadecanoyl-CoA; LysoPA(14:0/0:0); NAD; NADH; PA(14:0/i-15:0); PG(16:0/16:0); Phosphate; Pyrophosphate; Tetradecanoyl-CoA ; Water

## Reactions among these elements
1. Dihydroxyacetone phosphate + NADH => Glycerol 3-phosphate + NAD; enzyme: Glycerol-3-phosphate dehydrogenase [NAD(+)], cytoplasmic (GPD1)
2. Tetradecanoyl-CoA  + Glycerol 3-phosphate => Coenzyme A + LysoPA(14:0/0:0); enzyme: Glycerol-3-phosphate acyltransferase (GPAM), glycerol-3-phosphate acyltransferase

## References
PMID 16678169, PMID 21173190, PMID 22409430, PMID 16460752, PMID 24549054, PMID 7772607, PMID 14702039, PMID 17974005